Valine, leucine and isoleucine biosynthesis in Hyperthermus butylicus (strain DSM 5456 / JCM 9403)
Subsystem of Path2Models BMID000000140823, a genome-scale metabolic model of Hyperthermus butylicus (strain DSM 5456 / JCM 9403). It holds 1 reaction and 2 genes.
The model assigns no subsystems; reactions are grouped by the KEGG pathway of their KEGG reaction, so a group may be only a fragment of its pathway. Arrows are two-way because the pipeline did not curate directions.

reaction | equation | compartment | EC | gene rule | PMID
MNXR5058_i: L-threonine ammonia-lyase (2-oxobutanoate-forming) | NH4(+) + 2-oxobutanoate <-> L-threonine zwitterion | intracellular | 4.3.1.19 | ilvA [Hbut_0216] or MetaCyc_GC56_216_MONOMER | -